octanoyl-[acyl-carrier protein] biosynthesis (mitochondria, yeast) in an organism or community that the file does not name
Subsystem of Mergem of draft translated to metanetx (mergem v1.1.0) (natJimenez/eukaryo_methods), a genome-scale metabolic model of an organism or community that the file does not name. It holds 3 reactions and 5 genes.
The model file names no subsystems; reactions are grouped by the subsystem or pathway that their identifiers have in BiGG, VMH, KEGG or MetaCyc, so a group may be only a fragment of its pathway.

- ATP + acetyl-CoA + hydrogencarbonate => ADP + phosphate + malonyl-CoA + H+ in the cytosol. acetyl-CoA carboxylase, encoded by gp_EGW__ONE____ZERO____SIX____TWO____ONE______FOUR____SIX______ONE__ or gp_EGV__NINE____SEVEN____THREE____SEVEN____TWO______FOUR____SIX______ONE__ or gp_EGV__NINE____FOUR____NINE____TWO____ZERO______FOUR____SIX______ONE__.
- malonyl-CoA + a soluble [acyl-carrier protein] => CoA + a malonyl-[acp] in the cytosol. [acyl-carrier-protein] S-malonyltransferase, encoded by gp_EGW__ZERO____THREE____THREE____TWO____ZERO______FOUR____SIX______ONE__.
- an acetyl-[acp] + a malonyl-[acp] + H+ => CO2 + a soluble [acyl-carrier protein] + an acetoacetyl-[acp] in the cytosol. acetoacetyl-[acp] synthase, encoded by gp_EGV__NINE____TWO____TWO____SIX____ONE______FOUR____SIX______ONE__.

Genes: gp_EGV__NINE____TWO____TWO____SIX____ONE______FOUR____SIX______ONE__, gp_EGW__ONE____ZERO____SIX____TWO____ONE______FOUR____SIX______ONE__, gp_EGV__NINE____SEVEN____THREE____SEVEN____TWO______FOUR____SIX______ONE__, gp_EGV__NINE____FOUR____NINE____TWO____ZERO______FOUR____SIX______ONE__, gp_EGW__ZERO____THREE____THREE____TWO____ZERO______FOUR____SIX______ONE__